Purine synthesis in Enterococcus faecium LCT EF90
Subsystem of AGORA2 Enterococcus faecium LCT EF90, a genome-scale metabolic model of Enterococcus faecium LCT EF90, version 2.01. It holds 11 reactions and 13 genes.

1. adenylsuccinate lyase, EC 4.3.2.2
   N6-(1,2-Dicarboxyethyl)-AMP ⇌ AMP + Fumarate  (cytosol)
   Genes: (W75_RS0100290 or WP_002306865.1) or (W75_RS0100290 or WP_002306865.1)

2. adenylosuccinate lyase, EC 4.3.2.2
   (S)-2-[5-Amino-1-(5-phospho-D-ribosyl)imidazole-4-carboxamido]succinate ⇌ 5-Amino-1-(5-Phospho-D-ribosyl)imidazole-4-carboxamide + Fumarate  (cytosol)
   Genes: (WP_002306865.1 or W75_RS0100290) or (W75_RS0100290 or WP_002306865.1)

3. Phosphoribosylaminoimidazolecarboxamide Formyltransferase, EC 2.1.2.3
   10-Formyltetrahydrofolate + 5-Amino-1-(5-Phospho-D-ribosyl)imidazole-4-carboxamide ⇌ 5-Formamido-1-(5-phospho-D-ribosyl)imidazole-4-carboxamide + 5,6,7,8-Tetrahydrofolate  (cytosol)
   Genes: 1167697.3.2495_12.peg

4. IMP Cyclohydrolase, EC 2.1.2.3, 3.5.4.10
   Water + IMP ⇌ 5-Formamido-1-(5-phospho-D-ribosyl)imidazole-4-carboxamide  (cytosol)
   Genes: 1167697.3.2495_12.peg

5. Glutamine Phosphoribosyldiphosphate Amidotransferase, EC 2.4.2.14
   L-glutamine + Water + 5-Phospho-alpha-D-ribose 1-diphosphate → L-glutamate + Diphosphate + 5-Phospho-beta-D-ribosylamine  (cytosol)
   Genes: 1167697.3.2498.peg

6. phosphoribosylglycinamide synthetase, EC 6.3.4.13
   ATP + Glycine + 5-Phospho-beta-D-ribosylamine → ADP + N1-(5-Phospho-D-ribosyl)glycinamide + proton + hydrogenphosphate  (cytosol)
   Genes: 1167697.3.2494.peg

7. phosphoribosylglycinamide formyltransferase, irreversible, EC 2.1.2.2
   10-Formyltetrahydrofolate + N1-(5-Phospho-D-ribosyl)glycinamide → N2-Formyl-N1-(5-phospho-D-ribosyl)glycinamide + proton + 5,6,7,8-Tetrahydrofolate  (cytosol)
   Genes: 1167697.3.2496_3.peg

8. Phosphoribosylformylglycinamidine Synthase, EC 6.3.5.3
   ATP + N2-Formyl-N1-(5-phospho-D-ribosyl)glycinamide + L-glutamine + Water → ADP + 2-(Formamido)-N1-(5-phospho-D-ribosyl)acetamidine + L-glutamate + proton + hydrogenphosphate  (cytosol)
   Genes: 1167697.3.2499_5.peg or 1167697.3.2500_6.peg or 1167697.3.2501_7.peg

9. phosphoribosylaminoimidazole synthase, EC 6.3.3.1
   ATP + 2-(Formamido)-N1-(5-phospho-D-ribosyl)acetamidine → ADP + 5-amino-1-(5-phospho-D-ribosyl)imidazole + 2 proton + hydrogenphosphate  (cytosol)
   Genes: 1167697.3.2497_8.peg

10. Phosphoribosylaminoimidazole carboxylase, EC 4.1.1.21
   5-amino-1-(5-phospho-D-ribosyl)imidazole + ATP + Bicarbonate → 5-amino-1-(5-phospho-D-ribosyl)imidazole-4-carboxylate + ADP + proton + hydrogenphosphate  (cytosol)
   Genes: 1167697.3.2505_9.peg or 1167697.3.2506_22.peg

11. phosphoribosylaminoimidazolesuccinocarboxamide synthase, EC 6.3.2.6
   5-amino-1-(5-phospho-D-ribosyl)imidazole-4-carboxylate + L-aspartate + ATP → (S)-2-[5-Amino-1-(5-phospho-D-ribosyl)imidazole-4-carboxamido]succinate + ADP + proton + hydrogenphosphate  (cytosol)
   Genes: 1167697.3.2502_10.peg